# Homologous recombination - Novosphingobium sp. ES2-1
KEGG pathway novo03440
Organism: Novosphingobium sp. ES2-1 (Prokaryotes > Bacteria > Alphaproteobacteria > Novosphingobium)
The steps and any description are KEGG's general ones. This genome's genes are matched to them by orthology.
Only part of this genome's gene assignments is listed here.
Class: Genetic Information Processing > Replication and repair

Homologous recombination (HR) is essential for the accurate repair of DNA double-strand breaks (DSBs), potentially lethal lesions. HR takes place in the late S-G2 phase of the cell cycle and involves the generation of a single-stranded region of DNA, followed by strand invasion, formation of a Holliday junction, DNA synthesis using the intact strand as a template, branch migration and resolution. It is investigated that RecA/Rad51 family proteins play a central role. The breast cancer susceptibility protein Brca2 and the RecQ helicase BLM (Bloom syndrome mutated) are tumor suppressors that maintain genome integrity, at least in part, through HR.

## Genes
* pnp (IM701_04255): (GenBank) polyribonucleotide nucleotidyltransferase [K00962; EC 2.7.7.8]
* ruvC (IM701_13880): (GenBank) crossover junction endodeoxyribonuclease RuvC [K01159; EC 3.1.21.10]
* IM701_15325: replicative DNA helicase [K02314; EC 5.6.2.3]
* IM701_06285: DNA primase [K02316; EC 2.7.7.101]
* polA (IM701_13990): (GenBank) DNA polymerase I [K02335; EC 2.7.7.7]
* dnaE (IM701_08925): (GenBank) DNA polymerase III subunit alpha [K02337; EC 2.7.7.7]
* IM701_10240: DNA polymerase III subunit beta [K02338; EC 2.7.7.7]
* IM701_03145: DNA polymerase III subunit chi [K02339; EC 2.7.7.7]
* IM701_19370: DNA polymerase III subunit delta [K02340; EC 2.7.7.7]
* IM701_07105: DNA polymerase III subunit delta' [K02341; EC 2.7.7.7]
* dnaQ (IM701_15170): (GenBank) DNA polymerase III subunit epsilon [K02342; EC 2.7.7.7]
* IM701_10620: DNA polymerase III subunit gamma\/tau [K02343; EC 2.7.7.7]
* ruvA (IM701_13890): Holliday junction branch migration protein RuvA [K03550]
* ruvB (IM701_13910): (GenBank) Holliday junction branch migration DNA helicase RuvB [K03551; EC 5.6.2.4]
* recA (IM701_11730): recombination protein RecA [K03553]
* recF (IM701_10930): DNA replication and repair protein RecF [K03629]
* recN (IM701_09100): DNA repair protein RecN (Recombination protein N) [K03631]
* recQ (IM701_19340): (GenBank) DNA helicase RecQ [K03654; EC 5.6.2.4]
* recG (IM701_07750): (GenBank) ATP-dependent DNA helicase RecG [K03655; EC 5.6.2.4]
* IM701_11650: UvrD-helicase domain-containing protein [K03657; EC 5.6.2.4]
* IM701_05480: primosomal protein N' [K04066; EC 5.6.2.4]
* recJ (IM701_06080): single-stranded-DNA-specific exonuclease [K07462; EC 3.1.-.-]
* addA (IM701_07990): (GenBank) double-strand break repair helicase AddA [K16898; EC 5.6.2.4, 3.1.-.-]
* addB (IM701_07995): (GenBank) double-strand break repair protein AddB [K16899; EC 5.6.2.4, 3.1.-.-]
